One subsystem of AGORA2 Stenotrophomonas maltophilia PML168, a genome-scale metabolic model of Stenotrophomonas maltophilia PML168, version 2.01: 59 reactions and 44 genes.

- AMP + ATP <=> 2 ADP in the cytosol. Adenylate Kinase (EC 2.7.4.3), encoded by 1118235.3.1417_17.peg. Rhea 12976; KEGG R00127; MetaNetX MNXR95450.
- AMP + triphosphate(5-) <=> ADP + Diphosphate in the cytosol. adenylate kinase (Inorganic triphosphate) (EC 2.7.4.3), encoded by BN96_RS07460 or WP_019183836.1. MetaNetX MNXR480.
- AMP + GTP <=> ADP + GDP in the cytosol. Adentylate Kinase (GTP) (EC 2.7.4.10, 2.7.4.4), encoded by 1118235.3.1417_17.peg. MetaNetX MNXR95452.
- ADPribose + H2O => AMP + 2 H+ + alpha-D-Ribose 5-phosphate in the cytosol. ADPribose Diphosphatase (EC 3.6.1.13), encoded by BN96_RS00065. MetaNetX MNXR95480.
- L-aspartate + GTP + IMP => N6-(1,2-Dicarboxyethyl)-AMP + GDP + 2 H+ + phosphate in the cytosol. Adenylosuccinate Synthase (EC 6.3.4.4), encoded by 1118235.3.1068.peg. Rhea 15756; KEGG R01135; MetaNetX MNXR95495.
- AMP + H2O => Adenine + alpha-D-Ribose 5-phosphate in the cytosol. AMP nucleosidase (EC 3.2.2.4), encoded by WP_019183763.1 or BN96_RS07085. MetaNetX MNXR68363.
- P(1),P(4)-bis(5-adenosyl) tetraphosphate(4-) + H2O => 2 ADP + 2 H+ in the cytosol. Ap4A hydrolase (EC 3.6.1.41), encoded by BN96_RS00200. MetaNetX MNXR734.
- H2O + adenosine 3,5-bismonophosphate(4-) => AMP + phosphate in the cytosol. 3, 5-Bisphosphate Nucleotidase (EC 3.1.3.7, 3.1.3.97), encoded by BN96_RS14285. Rhea 10043; KEGG R00188; MetaNetX MNXR96321.
- ATP + CMP <=> ADP + CDP in the cytosol. Cytidylate Kinase (CMP) (EC 2.7.4.14, 2.7.4.25), encoded by WP_019183100.1 or BN96_RS03650. Rhea 11603; KEGG R00512; MetaNetX MNXR97047.
- AMP + CTP <=> ADP + CDP in the cytosol. adenylate kinase (CTP), encoded by 1118235.3.1417_17.peg.
- ATP + CDP <=> ADP + CTP in the cytosol. Nucleoside-Diphosphate Kinase (ATP:CDP) (EC 2.7.4.6), encoded by BN96_RS03595 or WP_008265389.1. Rhea 25240; KEGG R00570; MetaNetX MNXR101936.
- CTP + H2O + H+ => Ammonium + UTP in the cytosol. dCTP deaminase (EC 3.5.4.13), encoded by BN96_RS01300 or WP_019182646.1. MetaNetX MNXR82167.
- ATP + Ammonium + UTP => ADP + CTP + 2 H+ + phosphate in the cytosol. CTP Synthase (NH3) (EC 6.3.4.2), encoded by BN96_RS04880 or (BN96_RS02315 or WP_019182834.1). Rhea 16600; KEGG R00571; MetaNetX MNXR96944.
- ATP + UDP <=> ADP + UTP in the cytosol. Nucleoside-Diphosphate Kinase (ATP:UDP) (EC 2.7.4.6), encoded by 1118235.3.693_16.peg. Rhea 25101; KEGG R00156; MetaNetX MNXR101935.
- AMP + UTP <=> ADP + UDP in the cytosol. Uridine triphosphate:AMP phosphotransferase (EC 2.7.4.10), encoded by 1118235.3.1417_17.peg. MetaNetX MNXR73615.
- CDP + Reduced thioredoxin => dCDP + H2O + Oxidized thioredoxin in the cytosol. Ribonucleoside-Diphosphate Reductase (CDP) (EC 1.17.4.1), encoded by (BN96_RS11555 or BN96_RS12795) or (BN96_RS12800 or BN96_RS11550). KEGG R02024; MetaNetX MNXR104064.
- AMP + dCTP <=> ADP + dCDP in the cytosol. adenylate kinase (dCTP), encoded by 1118235.3.1417_17.peg.
- ATP + dCMP <=> ADP + dCDP in the cytosol. Cytidylate Kinase (dCMP) (EC 2.7.4.13, 2.7.4.14, 2.7.4.25), encoded by WP_019183100.1 or BN96_RS03650. Rhea 25097; KEGG R01665; MetaNetX MNXR97053.
- ATP + dCDP <=> ADP + dCTP in the cytosol. Nucleoside-Diphosphate Kinase (ATP:dCDP) (EC 2.7.4.6), encoded by BN96_RS03595 or WP_008265389.1. Rhea 27681; KEGG R02326; MetaNetX MNXR101939.
- dCTP + H2O + H+ => dUTP + Ammonium in the cytosol. dCTP deaminase (EC 3.5.4.13), encoded by WP_019182646.1 or BN96_RS01300. Rhea 22683; KEGG R02325; MetaNetX MNXR97201.
- AMP + dUTP <=> ADP + dUDP in the cytosol. adenylate kinase (dUTP), encoded by 1118235.3.1417_17.peg.
- ATP + dUDP <=> ADP + dUTP in the cytosol. Nucleoside-Diphosphate Kinase (ATP:dUDP) (EC 2.7.4.6), encoded by BN96_RS03595 or WP_008265389.1. Rhea 28585; KEGG R02331; MetaNetX MNXR101938.
- ATP + dUMP <=> ADP + dUDP in the cytosol. ATP:dUMP Phosphotransferase (EC 3.2.1.18), encoded by (BN96_RS07620 or WP_019183868.1) or WP_019185353.1. MetaNetX MNXR70065.
- ATP + dGMP <=> ADP + dGDP in the cytosol. Deoxyguanylate Kinase (dGMP:ATP) (EC 2.7.4.12, 2.7.4.13, 2.7.4.8), encoded by (BN96_RS07620 or WP_019183868.1) or (BN96_RS07620 or WP_019183868.1). Rhea 12700; KEGG R02090; MetaNetX MNXR97320.
- AMP + dGTP <=> ADP + dGDP in the cytosol. adenylate kinase (dGTP), encoded by 1118235.3.1417_17.peg.
- ATP + dGDP <=> ADP + dGTP in the cytosol. Nucleoside-Diphosphate Kinase (ATP:dGDP) (EC 2.7.4.6), encoded by BN96_RS03595 or WP_008265389.1. Rhea 27693; KEGG R01857; MetaNetX MNXR96118.
- ATP + Deoxyuridine => ADP + dUMP + H+ in the cytosol. Deoxyuridine Kinase (ATP:Deoxyuridine) (EC 2.7.1.145, 2.7.1.21), encoded by WP_019184112.1 or BN96_RS08995. Rhea 28209; KEGG R02099; MetaNetX MNXR97817.
- dUMP + 5,10-Methylenetetrahydrofolate => 7,8-Dihydrofolate + dTMP in the cytosol. Thymidylate Synthase (EC 2.1.1.45), encoded by 1118235.3.43_20.peg. KEGG R02101; MetaNetX MNXR104889.
- ATP + dTMP => ADP + dTDP in the cytosol. DTMP Kinase (EC 2.7.4.12, 2.7.4.13, 2.7.4.9), encoded by BN96_RS15450 or WP_019185353.1. Rhea 13520; KEGG R02094; MetaNetX MNXR97804.
- AMP + dTTP <=> ADP + dTDP in the cytosol. adenylate kinase (dTTP), encoded by 1118235.3.1417_17.peg.
- ATP + dTDP <=> ADP + dTTP in the cytosol. Nucleoside-Diphosphate Kinase (ATP:dTDP) (EC 2.7.4.6), encoded by BN96_RS03595 or WP_008265389.1. Rhea 27685; KEGG R02093; MetaNetX MNXR101937.
- H2O + IMP + NAD+ => H+ + NADH + Xanthosine 5-phosphate in the cytosol. IMP Dehydrogenase (EC 1.1.1.205), encoded by 1118235.3.3183_19.peg or 1118235.3.682_19.peg. Rhea 11711; KEGG R01130; MetaNetX MNXR100830.
- ATP + L-glutamine + H2O + Xanthosine 5-phosphate => AMP + L-glutamate + GMP + 2 H+ + Diphosphate in the cytosol. GMP Synthase (EC 6.3.5.2), encoded by 1118235.3.1228_17.peg or 1118235.3.683_17.peg. Rhea 11683; KEGG R01231; MetaNetX MNXR100384.
- ATP + GMP <=> ADP + GDP in the cytosol. Guanylate Kinase (GMP:ATP) (EC 2.7.4.8), encoded by (WP_019183868.1 or BN96_RS07620) or (BN96_RS07620 or WP_019183868.1). Rhea 20783; KEGG R00332; MetaNetX MNXR100144.
- dATP + GMP <=> dADP + GDP in the cytosol. guanylate kinase (GMPdATP) (EC 2.7.4.8), encoded by BN96_RS07620 or WP_019183868.1. MetaNetX MNXR69139.
- AMP + dATP <=> ADP + dADP in the cytosol. adenylate kinase (dATP), encoded by 1118235.3.1417_17.peg.
- ATP + dADP <=> ADP + dATP in the cytosol. Nucleoside-Diphosphate Kinase (ATP:dADP) (EC 2.7.4.6), encoded by BN96_RS03595 or WP_008265389.1. Rhea 27677; KEGG R01137; MetaNetX MNXR101940.
- ATP + dAMP(2-) <=> ADP + dADP in the cytosol. ATP:AMP Phosphotransferase Ec:2.7.4.11, encoded by BN96_RS07460 or WP_019183836.1. MetaNetX MNXR68634.
- GMP + H2O => Guanosine + phosphate in the cytosol. 5-Nucleotidase (GMP) (EC 3.1.3.5), encoded by WP_026069966.1 or BN96_RS10265. Rhea 27717; KEGG R01227; MetaNetX MNXR100381.
- Guanosine + H2O => Guanine + D-ribose in the cytosol. Guanosine ribohydrolase (EC 3.2.2.1), encoded by BN96_RS07645 or WP_019183872.1. MetaNetX MNXR69180.
- H2O + Xanthosine 5-phosphate => phosphate + xanthosine in the cytosol. 5-Nucleotidase (XMP) (EC 3.1.3.5), encoded by BN96_RS10265 or WP_026069966.1. Rhea 28533; KEGG R02719; MetaNetX MNXR102029.
- H2O + xanthosine => D-ribose + Xanthine in the cytosol. Xanthosine hydrolase (EC 3.2.2.8), encoded by BN96_RS07645 or WP_019183872.1. MetaNetX MNXR70077.
- H2O + Inosine => Hypoxanthine + D-ribose in the cytosol. Inosine hydrolase (EC 3.2.2.8), encoded by (WP_019183872.1 or BN96_RS07645) or WP_019184108.1. MetaNetX MNXR69281.
- ATP + GDP <=> ADP + GTP in the cytosol. Nucleoside-Diphosphate Kinase (ATP:GDP) (EC 2.7.4.6), encoded by BN96_RS03595 or WP_008265389.1. Rhea 27689; KEGG R00330; MetaNetX MNXR96119.
- ATP + dIDP <=> ADP + dITP(4-) in the cytosol. Nucleoside-Diphosphate Kinase (ATP:DIDP) (EC 2.7.4.6), encoded by WP_008265389.1. Rhea 30942; KEGG R03530; MetaNetX MNXR101934.
- ATP + Nucleoside phosphate <=> ADP + Nucleoside diphosphate in the cytosol. ATP:nucleoside-phosphate phosphotransferase, encoded by WP_019183868.1 or BN96_RS07620.
- dAMP(2-) + H2O => 2-deoxyadenosine + phosphate in the cytosol. 5-Nucleotidase (dAMP) (EC 3.1.3.5, 3.1.3.89), encoded by WP_026069966.1 or BN96_RS10265. Rhea 29374; KEGG R02088; MetaNetX MNXR102036.
- AMP + H2O => Adenosine + phosphate in the cytosol. 5-Nucleotidase (AMP) (EC 3.1.3.5), encoded by WP_026069966.1 or BN96_RS10265. Rhea 29378; KEGG R00183; MetaNetX MNXR102037.
- Adenosine + ATP => ADP + AMP + H+ in the cytosol. Adenosine Kinase (EC 2.7.1.20, 2.7.1.74), encoded by WP_019183935.1 or BN96_RS07965. Rhea 20827; KEGG R00185; MetaNetX MNXR95456.
- dGMP + H2O => Deoxyguanosine + phosphate in the cytosol. 5-Nucleotidase (dGMP) (EC 3.1.3.5, 3.1.3.89), encoded by BN96_RS10265 or WP_026069966.1. Rhea 29382; KEGG R01968; MetaNetX MNXR102038.
- H2O + Guanosine 3,5-bis(diphosphate) => GDP + Diphosphate in the cytosol. guanosine-3,5-bis(diphosphate) 3-diphosphatase (EC 3.1.7.2), encoded by BN96_RS07630. MetaNetX MNXR69771.
- ADP + Reduced thioredoxin => dADP + H2O + Oxidized thioredoxin in the cytosol. Ribonucleoside-Diphosphate Reductase (ADP) (EC 1.17.4.1), encoded by (BN96_RS11555 or BN96_RS12795) or (BN96_RS12800 or BN96_RS11550). KEGG R02017; MetaNetX MNXR104060.
- GDP + Reduced thioredoxin => dGDP + H2O + Oxidized thioredoxin in the cytosol. Ribonucleoside-Diphosphate Reductase (GDP) (EC 1.17.4.1), encoded by (BN96_RS12795 or BN96_RS11555) or (BN96_RS12800 or BN96_RS11550). KEGG R02019; MetaNetX MNXR104062.
- Reduced thioredoxin + UDP => dUDP + H2O + Oxidized thioredoxin in the cytosol. Ribonucleoside-Diphosphate Reductase (UDP) (EC 1.17.4.1), encoded by (BN96_RS11555 or BN96_RS12795) or (BN96_RS12800 or BN96_RS11550). KEGG R02018; MetaNetX MNXR104066.
- ATP + H+ + sulfate => 5-adenylyl sulfate(2-) + Diphosphate in the cytosol. Sulfate Adenylyltransferase (EC 2.7.7.4), encoded by 1118235.3.1513_4.peg or 1118235.3.686_11.peg. KEGG R00529; MetaNetX MNXR104240.
- ATP + Thymidine => ADP + dTMP + H+ in the cytosol. Thymidine Kinase (ATP:Thymidine) (EC 2.7.1.145, 2.7.1.21), encoded by BN96_RS08995 or WP_019184112.1. KEGG R01567; MetaNetX MNXR104885.
- ATP + UMP <=> ADP + UDP in the cytosol. UMP Kinase (EC 2.7.4.14, 2.7.4.22, 2.7.4.4), encoded by (WP_019183836.1 or BN96_RS07460) or (WP_019183868.1 or BN96_RS07620). KEGG R00158; MetaNetX MNXR105118.
- Cytidine + ITP(3-) => CMP + H+ + IDP(3-) in the cytosol. ITPcytidine 5-phosphotransferase (EC 2.7.4.14), encoded by WP_019183100.1 or BN96_RS03650. MetaNetX MNXR73711.
- ATP + IDP(3-) <=> ADP + ITP(3-) in the cytosol. Nucleoside-Diphosphate Kinase (ATP:IDP) (EC 2.7.4.6), encoded by BN96_RS03595 or WP_008265389.1. Rhea 30350; KEGG R00722; MetaNetX MNXR101941.

Subsystem: Nucleotide interconversion